One subsystem of iNRG857_1313 (pascalaldo/bigg_models_data), a genome-scale metabolic model of an organism or community that the file does not name: 14 reactions and 13 genes.

1. S-adenosylhomocysteine nucleosidase, EC 3.2.2.9
   H2O + S-Adenosyl-L-homocysteine → S-Ribosyl-L-homocysteine + Adenine  (cytosol)
   Genes: NRG857_00825

2. S-ribosylhomocysteine cleavage enzyme, EC 4.4.1.21
   S-Ribosyl-L-homocysteine → L-Homocysteine + 4,5-dihydroxy-2,3-pentanedione  (cytosol)
   Genes: NRG857_13160

3. 4,5-dihydroxy-2,3-pentanedione cyclization (spontaneous)
   4,5-dihydroxy-2,3-pentanedione → (2R,4S)-2-methyl-2,4-dihydroxydihydrofuran-3-one  (cytosol)
   Genes: none (spontaneous)

4. (2R,4S)-2-methyl-2,3,3,4-tetrahydroxytetrahydrofuran synthesis (spontaneous)
   (2R,4S)-2-methyl-2,4-dihydroxydihydrofuran-3-one + H2O → (2R,4S)-2-methyl-2,3,3,4-tetrahydroxytetrahydrofuran  (cytosol)
   Genes: none (spontaneous)

5. 4 5 dihydroxy 2 3 pentanedione cyclization spontaneous
   4,5-dihydroxy-2,3-pentanedione → 4-hydroxy-5-methyl-3-2H-furanone + H2O  (cytosol)
   Genes: none (spontaneous)

6. methionine synthase, EC 2.1.1.13
   5-Methyltetrahydrofolate + L-Homocysteine → 5,6,7,8-Tetrahydrofolate + L-Methionine + H+  (cytosol)
   Genes: NRG857_20035 or NRG857_19005

7. methionine adenosyltransferase, EC 2.5.1.6
   H2O + ATP + L-Methionine → S-Adenosyl-L-methionine + Phosphate + Diphosphate  (cytosol)
   Genes: NRG857_14450

8. methionine oxidation (spontaneous)
   L-Methionine + Hydrogen peroxide → H2O + L-Methionine Sulfoxide  (cytosol)
   Genes: none (spontaneous)

9. L-methionine-S-oxide reductase, EC 1.8.4.13, 1.8.4.14
   Reduced thioredoxin + L-Methionine Sulfoxide → H2O + L-Methionine + Oxidized thioredoxin  (cytosol)
   Genes: (NRG857_21475 and NRG857_12825) or (NRG857_21475 and NRG857_18775)

10. methionine oxidation 2 (spontaneous)
   L-Methionine + Hydrogen peroxide → H2O + L-methionine-R-sulfoxide  (cytosol)
   Genes: none (spontaneous)

11. L-methionine-R-sulfoxide reductase, EC 1.8.4.14
   L-methionine-R-sulfoxide + Reduced thioredoxin → L-Methionine + Oxidized thioredoxin + H2O  (cytosol)
   Genes: (NRG857_08905 and NRG857_12825) or (NRG857_08905 and NRG857_18775)

12. homoserine O-succinyltransferase, EC 2.3.1.46
   Succinyl-CoA + L-Homoserine → O-Succinyl-L-homoserine + CoA  (cytosol)
   Genes: NRG857_20005

13. O-succinylhomoserine lyase (L-cysteine), EC 2.5.1.48
   O-Succinyl-L-homoserine + L-Cysteine → Succinate + L-Cystathionine + H+  (cytosol)
   Genes: NRG857_19665

14. cystathionine b-lyase, EC 4.4.1.8
   H2O + L-Cystathionine → Pyruvate + L-Homocysteine + Ammonium  (cytosol)
   Genes: NRG857_08125 or NRG857_14915

Genes: NRG857_00825, NRG857_08125, NRG857_14915, NRG857_20005, NRG857_14450, NRG857_20035, NRG857_19005, NRG857_21475, NRG857_12825, NRG857_18775, NRG857_08905, NRG857_13160, NRG857_19665

Subsystem: Methionine Metabolism